Pathway: Biosynthesis of secondary metabolites - Runella rosea (part 1 of 3)
KEGG pathway run01110
Organism: Runella rosea (Prokaryotes > Bacteria > Bacteroidota > Runella)
Genes are placed on KEGG's reference pathway by orthology. The organism may not use every step.
Class: Pathway map

## Valine/isoleucine biosynthesis, pyruvate => valine / 2-oxobutanoate => isoleucine (module M00019, complete in this genome)
Step 1: Pyruvate <=> (S)-2-Acetolactate. (S)-2-Acetolactate + CO2 <=> 2 Pyruvate (R00226, EC 2.2.1.6). Catalysed by acetolactate synthase I/II/III large subunit: ilvB (DR864_21690); acetolactate synthase I/III small subunit: ilvN (DR864_21695).
Step 2: (S)-2-Acetolactate <=> 3-Hydroxy-3-methyl-2-oxobutanoic acid (R05071, EC 1.1.1.86). Catalysed by ketol-acid reductoisomerase: ilvC (DR864_21710).
Step 3: 3-Hydroxy-3-methyl-2-oxobutanoic acid <=> (R)-2,3-Dihydroxy-3-methylbutanoate. (R)-2,3-Dihydroxy-3-methylbutanoate + NADP+ <=> 3-Hydroxy-3-methyl-2-oxobutanoic acid + NADPH + H+ (R04440, EC 1.1.1.86). Catalysed by ketol-acid reductoisomerase: ilvC.
Alternative to steps 2-3: (S)-2-Acetolactate => (R)-2,3-Dihydroxy-3-methylbutanoate. (R)-2,3-Dihydroxy-3-methylbutanoate + NADP+ <=> (S)-2-Acetolactate + NADPH + H+ (R04439, EC 1.1.1.86). Catalysed by ketol-acid reductoisomerase: ilvC.
Step 4: (R)-2,3-Dihydroxy-3-methylbutanoate <=> 3-Methyl-2-oxobutanoic acid. (R)-2,3-Dihydroxy-3-methylbutanoate <=> 3-Methyl-2-oxobutanoic acid + H2O (R04441, EC 4.2.1.9). Catalysed by dihydroxy-acid dehydratase: ilvD (DR864_21685).
Step 5: 3-Methyl-2-oxobutanoic acid <=> L-Valine. L-Valine + 2-Oxoglutarate <=> 3-Methyl-2-oxobutanoic acid + L-Glutamate (R01214, EC 2.6.1.42). Catalysed by branched-chain amino acid aminotransferase: DR864_09975, DR864_19385.
Step 6: New starting compound: 2-Oxobutanoate <=> (S)-2-Aceto-2-hydroxybutanoate. Pyruvate + 2-Oxobutanoate <=> (S)-2-Aceto-2-hydroxybutanoate + CO2 (R08648, EC 2.2.1.6). Catalysed by acetolactate synthase I/II/III large subunit: ilvB; acetolactate synthase I/III small subunit: ilvN.
Step 7: (S)-2-Aceto-2-hydroxybutanoate <=> (R)-3-Hydroxy-3-methyl-2-oxopentanoate (R05069, EC 1.1.1.86). Catalysed by ketol-acid reductoisomerase: ilvC.
Step 8: (R)-3-Hydroxy-3-methyl-2-oxopentanoate <=> (R)-2,3-Dihydroxy-3-methylpentanoate. (R)-2,3-Dihydroxy-3-methylpentanoate + NADP+ <=> (R)-3-Hydroxy-3-methyl-2-oxopentanoate + NADPH + H+ (R05068, EC 1.1.1.86). Catalysed by ketol-acid reductoisomerase: ilvC.
Step 9: (R)-2,3-Dihydroxy-3-methylpentanoate <=> (S)-3-Methyl-2-oxopentanoic acid. (R)-2,3-Dihydroxy-3-methylpentanoate <=> (S)-3-Methyl-2-oxopentanoic acid + H2O (R05070, EC 4.2.1.9). Catalysed by dihydroxy-acid dehydratase: ilvD.
Step 10: (S)-3-Methyl-2-oxopentanoic acid <=> L-Isoleucine. L-Isoleucine + 2-Oxoglutarate <=> (S)-3-Methyl-2-oxopentanoic acid + L-Glutamate (R02199, EC 2.6.1.42). Catalysed by branched-chain amino acid aminotransferase: DR864_09975, DR864_19385.

## Histidine biosynthesis, PRPP => histidine (module M00026, complete in this genome)
Step 1: 5-Phospho-alpha-D-ribose 1-diphosphate <=> 1-(5-Phospho-D-ribosyl)-ATP. 1-(5-Phospho-D-ribosyl)-ATP + Diphosphate <=> ATP + 5-Phospho-alpha-D-ribose 1-diphosphate (R01071, EC 2.4.2.17). Catalysed by ATP phosphoribosyltransferase: DR864_06705.
Step 2: 1-(5-Phospho-D-ribosyl)-ATP <=> Phosphoribosyl-AMP. 1-(5-Phospho-D-ribosyl)-ATP + H2O <=> Phosphoribosyl-AMP + Diphosphate (R04035, EC 3.6.1.31). Catalysed by phosphoribosyl-AMP cyclohydrolase / phosphoribosyl-ATP pyrophosphohydrolase: DR864_21225.
Step 3: Phosphoribosyl-AMP <=> 5-(5-Phospho-D-ribosylaminoformimino)-1-(5-phosphoribosyl)-imidazole-4-carboxamide. Phosphoribosyl-AMP + H2O <=> 5-(5-Phospho-D-ribosylaminoformimino)-1-(5-phosphoribosyl)-imidazole-4-carboxamide (R04037, EC 3.5.4.19). Catalysed by phosphoribosyl-AMP cyclohydrolase / phosphoribosyl-ATP pyrophosphohydrolase: DR864_21225.
Step 4: 5-(5-Phospho-D-ribosylaminoformimino)-1-(5-phosphoribosyl)-imidazole-4-carboxamide <=> N-(5'-Phospho-D-1'-ribulosylformimino)-5-amino-1-(5''-phospho-D-ribosyl)-4-imidazolecarboxamide (R04640, EC 5.3.1.16). Catalysed by phosphoribosylformimino-5-aminoimidazole carboxamide ribotide isomerase: hisA (DR864_19045).
Step 5: N-(5'-Phospho-D-1'-ribulosylformimino)-5-amino-1-(5''-phospho-D-ribosyl)-4-imidazolecarboxamide <=> D-erythro-1-(Imidazol-4-yl)glycerol 3-phosphate. N-(5'-Phospho-D-1'-ribulosylformimino)-5-amino-1-(5''-phospho-D-ribosyl)-4-imidazolecarboxamide + L-Glutamine <=> D-erythro-1-(Imidazol-4-yl)glycerol 3-phosphate + 1-(5'-Phosphoribosyl)-5-amino-4-imidazolecarboxamide + L-Glutamate (R04558, EC 4.3.2.10). Catalysed by imidazole glycerol-phosphate synthase subunit HisF: DR864_20285, DR864_23695; imidazole glycerol-phosphate synthase subunit HisH: hisH (DR864_18985), hisH (DR864_23690).
Step 6: D-erythro-1-(Imidazol-4-yl)glycerol 3-phosphate <=> 3-(Imidazol-4-yl)-2-oxopropyl phosphate. D-erythro-1-(Imidazol-4-yl)glycerol 3-phosphate <=> 3-(Imidazol-4-yl)-2-oxopropyl phosphate + H2O (R03457, EC 4.2.1.19). Catalysed by imidazoleglycerol-phosphate dehydratase / histidinol-phosphatase: DR864_25765.
Step 7: 3-(Imidazol-4-yl)-2-oxopropyl phosphate <=> L-Histidinol phosphate. L-Histidinol phosphate + 2-Oxoglutarate <=> 3-(Imidazol-4-yl)-2-oxopropyl phosphate + L-Glutamate (R03243, EC 2.6.1.9). Catalysed by histidinol-phosphate aminotransferase: DR864_05375, DR864_05390, hisC (DR864_06695).
Step 8: L-Histidinol phosphate <=> L-Histidinol. L-Histidinol phosphate + H2O <=> L-Histidinol + Orthophosphate (R03013, EC 3.1.3.15). Catalysed by imidazoleglycerol-phosphate dehydratase / histidinol-phosphatase: DR864_25765; histidinol-phosphatase (PHP family): DR864_20265.
Step 9: L-Histidinol <=> L-Histidinal. L-Histidinol + NAD+ <=> L-Histidinal + NADH + H+ (R03012, EC 1.1.1.23). Catalysed by histidinol dehydrogenase: hisD (DR864_06700).
Step 10: L-Histidinal <=> L-Histidine. L-Histidinal + H2O + NAD+ <=> L-Histidine + NADH + H+ (R01163, EC 1.1.1.23). Catalysed by histidinol dehydrogenase: hisD.

## Heme biosynthesis, plants and bacteria, glutamate => heme (module M00121, complete in this genome)
Step 1: L-Glutamate <=> L-Glutamyl-tRNA(Glu). tRNA(Glu) + L-Glutamate + ATP <=> L-Glutamyl-tRNA(Glu) + Diphosphate + AMP (R05578, EC 6.1.1.17). Catalysed by glutamyl-tRNA synthetase: DR864_20270.
Step 2: L-Glutamyl-tRNA(Glu) <=> (S)-4-Amino-5-oxopentanoate. L-Glutamyl-tRNA(Glu) + NADPH + H+ <=> (S)-4-Amino-5-oxopentanoate + tRNA(Glu) + NADP+ (R04109, EC 1.2.1.70). Catalysed by glutamyl-tRNA reductase: DR864_16945.
Step 3: (S)-4-Amino-5-oxopentanoate <=> 5-Aminolevulinate. 5-Aminolevulinate <=> (S)-4-Amino-5-oxopentanoate (R02272, EC 5.4.3.8). Catalysed by glutamate-1-semialdehyde 2,1-aminomutase: hemL (DR864_22870).
Step 4: 5-Aminolevulinate <=> Porphobilinogen. 2 5-Aminolevulinate <=> Porphobilinogen + 2 H2O (R00036, EC 4.2.1.24). Catalysed by porphobilinogen synthase: DR864_16400.
Step 5: Porphobilinogen <=> Hydroxymethylbilane. 4 Porphobilinogen + H2O <=> Hydroxymethylbilane + 4 Ammonia (R00084, EC 2.5.1.61). Catalysed by hydroxymethylbilane synthase: DR864_13150.
Step 6: Hydroxymethylbilane <=> Uroporphyrinogen III. Hydroxymethylbilane <=> Uroporphyrinogen III + H2O (R03165, EC 4.2.1.75). Catalysed by uroporphyrinogen-III synthase: DR864_08235.
Step 7: Uroporphyrinogen III <=> Coproporphyrinogen III. Uroporphyrinogen III <=> Coproporphyrinogen III + 4 CO2 (R03197, EC 4.1.1.37). Catalysed by uroporphyrinogen decarboxylase: hemE (DR864_16135).
Step 8: Coproporphyrinogen III <=> Protoporphyrinogen IX. Coproporphyrinogen III + Oxygen <=> Protoporphyrinogen IX + 2 CO2 + 2 H2O (R03220, EC 1.3.3.3). Catalysed by coproporphyrinogen III oxidase: DR864_03495. Alternatively: Coproporphyrinogen III + 2 S-Adenosyl-L-methionine <=> Protoporphyrinogen IX + 2 CO2 + 2 L-Methionine + 2 5'-Deoxyadenosine (R06895, EC 1.3.98.3). Catalysed by oxygen-independent coproporphyrinogen III oxidase: hemN (DR864_27730).
Step 9: Protoporphyrinogen IX => Protoporphyrin. Protoporphyrinogen IX + 3 Acceptor <=> Protoporphyrin + 3 Reduced acceptor (R12605, EC 1.3.99.-). Catalysed by protoporphyrinogen IX oxidase: hemJ (DR864_10530).
Step 10: Protoporphyrin <=> Heme. Protoporphyrin + Fe2+ <=> Heme + 2 H+ (R00310, EC 4.98.1.1). Catalysed by protoporphyrin/coproporphyrin ferrochelatase: DR864_20425.

## Riboflavin biosynthesis, plants and bacteria, GTP => riboflavin/FMN/FAD (module M00125, complete in this genome)
Step 1: GTP <=> 2,5-Diamino-6-(5-phospho-D-ribosylamino)pyrimidin-4(3H)-one. GTP + 4 H2O <=> Formate + 2,5-Diamino-6-(5-phospho-D-ribosylamino)pyrimidin-4(3H)-one + 2 Orthophosphate (R00425, EC 3.5.4.25). Catalysed by 3,4-dihydroxy 2-butanone 4-phosphate synthase / GTP cyclohydrolase II: DR864_19305.
Step 2: 2,5-Diamino-6-(5-phospho-D-ribosylamino)pyrimidin-4(3H)-one <=> 5-Amino-6-(5'-phosphoribosylamino)uracil. 2,5-Diamino-6-(5-phospho-D-ribosylamino)pyrimidin-4(3H)-one + H2O <=> 5-Amino-6-(5'-phosphoribosylamino)uracil + Ammonia (R03459, EC 3.5.4.26). Catalysed by diaminohydroxyphosphoribosylaminopyrimidine deaminase / 5-amino-6-(5-phosphoribosylamino)uracil reductase: ribD (DR864_09845).
Step 3: 5-Amino-6-(5'-phosphoribosylamino)uracil <=> 5-Amino-6-(5'-phospho-D-ribitylamino)uracil. 5-Amino-6-(5'-phospho-D-ribitylamino)uracil + NADP+ <=> 5-Amino-6-(5'-phosphoribosylamino)uracil + NADPH + H+ (R03458, EC 1.1.1.193). Catalysed by diaminohydroxyphosphoribosylaminopyrimidine deaminase / 5-amino-6-(5-phosphoribosylamino)uracil reductase: ribD.
Step 4: 5-Amino-6-(5'-phospho-D-ribitylamino)uracil <=> 5-Amino-6-(1-D-ribitylamino)uracil. 5-Amino-6-(5'-phospho-D-ribitylamino)uracil + H2O <=> 5-Amino-6-(1-D-ribitylamino)uracil + Orthophosphate (R07280, EC 3.1.3.104). Catalysed by FMN hydrolase / 5-amino-6-(5-phospho-D-ribitylamino)uracil phosphatase: DR864_13585.
Step 5: New starting compound: D-Ribulose 5-phosphate <=> L-3,4-Dihydroxybutan-2-one 4-phosphate. D-Ribulose 5-phosphate <=> L-3,4-Dihydroxybutan-2-one 4-phosphate + Formate (R07281, EC 4.1.99.12). Catalysed by 3,4-dihydroxy 2-butanone 4-phosphate synthase / GTP cyclohydrolase II: DR864_19305.
Step 6: 5-Amino-6-(1-D-ribitylamino)uracil + L-3,4-Dihydroxybutan-2-one 4-phosphate <=> 6,7-Dimethyl-8-(D-ribityl)lumazine. 5-Amino-6-(1-D-ribitylamino)uracil + L-3,4-Dihydroxybutan-2-one 4-phosphate <=> 6,7-Dimethyl-8-(D-ribityl)lumazine + 2 H2O + Orthophosphate (R04457, EC 2.5.1.78). Catalysed by 6,7-dimethyl-8-ribityllumazine synthase: DR864_18980.
Step 7: 6,7-Dimethyl-8-(D-ribityl)lumazine <=> Riboflavin. 2 6,7-Dimethyl-8-(D-ribityl)lumazine <=> Riboflavin + 5-Amino-6-(1-D-ribitylamino)uracil (R00066, EC 2.5.1.9). Catalysed by riboflavin synthase: DR864_18295.
Step 8: Riboflavin <=> FMN. ATP + Riboflavin <=> ADP + FMN (R00549, EC 2.7.1.26). Catalysed by riboflavin kinase / FMN adenylyltransferase: DR864_04690.
Step 9: FMN <=> FAD. ATP + FMN <=> Diphosphate + FAD (R00161, EC 2.7.7.2). Catalysed by riboflavin kinase / FMN adenylyltransferase: DR864_04690.

## Lysine biosynthesis, DAP aminotransferase pathway, aspartate => lysine (module M00527, complete in this genome)
Step 1: L-Aspartate <=> 4-Phospho-L-aspartate. ATP + L-Aspartate <=> ADP + 4-Phospho-L-aspartate (R00480, EC 2.7.2.4). Catalysed by aspartate kinase: DR864_14360; bifunctional aspartokinase / homoserine dehydrogenase 1: DR864_23440.
Step 2: 4-Phospho-L-aspartate <=> L-Aspartate 4-semialdehyde. L-Aspartate 4-semialdehyde + Orthophosphate + NADP+ <=> 4-Phospho-L-aspartate + NADPH + H+ (R02291, EC 1.2.1.11). Catalysed by aspartate-semialdehyde dehydrogenase: DR864_11730.
Step 3: L-Aspartate 4-semialdehyde <=> (2S,4S)-4-Hydroxy-2,3,4,5-tetrahydrodipicolinate. L-Aspartate 4-semialdehyde + Pyruvate <=> (2S,4S)-4-Hydroxy-2,3,4,5-tetrahydrodipicolinate + H2O (R10147, EC 4.3.3.7). Catalysed by 4-hydroxy-tetrahydrodipicolinate synthase: DR864_10230, DR864_10920.
Step 4: (2S,4S)-4-Hydroxy-2,3,4,5-tetrahydrodipicolinate <=> 2,3,4,5-Tetrahydrodipicolinate. 2,3,4,5-Tetrahydrodipicolinate + NAD+ + H2O <=> (2S,4S)-4-Hydroxy-2,3,4,5-tetrahydrodipicolinate + NADH + H+ (R04198, EC 1.17.1.8). Catalysed by 4-hydroxy-tetrahydrodipicolinate reductase: dapB (DR864_25615). Alternatively: 2,3,4,5-Tetrahydrodipicolinate + NADP+ + H2O <=> (2S,4S)-4-Hydroxy-2,3,4,5-tetrahydrodipicolinate + NADPH + H+ (R04199, EC 1.17.1.8). Catalysed by 4-hydroxy-tetrahydrodipicolinate reductase: dapB.
Step 5: 2,3,4,5-Tetrahydrodipicolinate <=> LL-2,6-Diaminoheptanedioate. LL-2,6-Diaminoheptanedioate + 2-Oxoglutarate <=> 2,3,4,5-Tetrahydrodipicolinate + L-Glutamate + H2O (R07613, EC 2.6.1.83). Catalysed by LL-diaminopimelate aminotransferase: DR864_03755.
Step 6: LL-2,6-Diaminoheptanedioate <=> meso-2,6-Diaminoheptanedioate (R02735, EC 5.1.1.7). Catalysed by diaminopimelate epimerase: DR864_26740.
Step 7: meso-2,6-Diaminoheptanedioate <=> L-Lysine. meso-2,6-Diaminoheptanedioate <=> L-Lysine + CO2 (R00451, EC 4.1.1.20). Catalysed by diaminopimelate decarboxylase: lysA (DR864_25875).

## Tryptophan biosynthesis, chorismate => tryptophan (module M00023, complete in this genome)
Step 1: Chorismate <=> Anthranilate. Chorismate + Ammonia <=> Anthranilate + Pyruvate + H2O (R00985, EC 4.1.3.27). Catalysed by anthranilate synthase component I: DR864_19095; anthranilate synthase component II: DR864_13140. Alternatively: Chorismate + L-Glutamine <=> Anthranilate + Pyruvate + L-Glutamate (R00986, EC 4.1.3.27). Catalysed by anthranilate synthase component I: DR864_19095; anthranilate synthase component II: DR864_13140.
Step 2: Anthranilate <=> N-(5-Phospho-D-ribosyl)anthranilate. N-(5-Phospho-D-ribosyl)anthranilate + Diphosphate <=> Anthranilate + 5-Phospho-alpha-D-ribose 1-diphosphate (R01073, EC 2.4.2.18). Catalysed by anthranilate phosphoribosyltransferase: trpD (DR864_13155).
Step 3: N-(5-Phospho-D-ribosyl)anthranilate <=> 1-(2-Carboxyphenylamino)-1-deoxy-D-ribulose 5-phosphate (R03509, EC 5.3.1.24). Catalysed by phosphoribosylanthranilate isomerase: DR864_02315, DR864_13170.
Step 4: 1-(2-Carboxyphenylamino)-1-deoxy-D-ribulose 5-phosphate <=> Indoleglycerol phosphate. 1-(2-Carboxyphenylamino)-1-deoxy-D-ribulose 5-phosphate <=> Indoleglycerol phosphate + CO2 + H2O (R03508, EC 4.1.1.48). Catalysed by indole-3-glycerol phosphate synthase: DR864_13165.
Step 5: Indoleglycerol phosphate <=> L-Tryptophan. L-Serine + Indoleglycerol phosphate <=> L-Tryptophan + D-Glyceraldehyde 3-phosphate + H2O (R02722, EC 4.2.1.20). Catalysed by tryptophan synthase alpha chain: DR864_04215; tryptophan synthase beta chain: trpB (DR864_13175); tryptophan synthase beta chain: DR864_22955.

## Threonine biosynthesis, aspartate => homoserine => threonine (module M00018, complete in this genome)
Step 1: L-Aspartate <=> 4-Phospho-L-aspartate. Reaction R00480 (DR864_14360, DR864_23440), as in step 1 of module M00527.
Step 2: 4-Phospho-L-aspartate <=> L-Aspartate 4-semialdehyde. Reaction R02291 (DR864_11730), as in step 2 of module M00527.
Step 3: L-Aspartate 4-semialdehyde <=> L-Homoserine. L-Homoserine + NAD+ <=> L-Aspartate 4-semialdehyde + NADH + H+ (R01773, EC 1.1.1.3). Catalysed by bifunctional aspartokinase / homoserine dehydrogenase 1: DR864_23440. Alternatively: L-Homoserine + NADP+ <=> L-Aspartate 4-semialdehyde + NADPH + H+ (R01775, EC 1.1.1.3). Catalysed by bifunctional aspartokinase / homoserine dehydrogenase 1: DR864_23440.
Step 4: L-Homoserine <=> O-Phospho-L-homoserine. ATP + L-Homoserine <=> ADP + O-Phospho-L-homoserine (R01771, EC 2.7.1.39). Catalysed by homoserine kinase: DR864_10440.
Step 5: O-Phospho-L-homoserine <=> L-Threonine. O-Phospho-L-homoserine + H2O <=> L-Threonine + Orthophosphate (R01466, EC 4.2.3.1). Catalysed by threonine synthase: DR864_24460.

## Lycopene biosynthesis, geranylgeranyl-PP => lycopene (module M00097, complete in this genome)
Step 1: Geranylgeranyl diphosphate <=> Prephytoene diphosphate. 2 Geranylgeranyl diphosphate <=> Diphosphate + Prephytoene diphosphate (R02065, EC 2.5.1.32). Catalysed by 15-cis-phytoene synthase: DR864_21000.
Step 2: Prephytoene diphosphate <=> 15-cis-Phytoene. Prephytoene diphosphate <=> Diphosphate + 15-cis-Phytoene (R04218, EC 2.5.1.32). Catalysed by 15-cis-phytoene synthase: DR864_21000.
Step 3: 15-cis-Phytoene <=> 15,9'-dicis-Phytofluene. Reaction R09653. No gene is listed for this step.
Step 4: 15,9'-dicis-Phytofluene <=> 9,15,9'-tricis-zeta-Carotene. Reaction R09654. No gene is listed for this step.
Step 5: 9,15,9'-tricis-zeta-Carotene <=> 9,9'-dicis-zeta-Carotene. Reaction R09655. No gene is listed for this step.
Step 6: 9,9'-dicis-zeta-Carotene <=> 7,9,9'-tricis-Neurosporene. Reaction R09656. No gene is listed for this step.
Step 7: 7,9,9'-tricis-Neurosporene <=> 7,9,7',9'-tetracis-Lycopene. Reaction R09658. No gene is listed for this step.
Step 8: 7,9,7',9'-tetracis-Lycopene <=> Lycopene. Reaction R07512. No gene is listed for this step.
Step 9: From the product of step 2: 15-cis-Phytoene <=> all-trans-Phytofluene. 15-cis-Phytoene + Acceptor <=> all-trans-Phytofluene + Reduced acceptor (R09692, EC 1.3.99.28, 1.3.99.29, 1.3.99.31). Catalysed by phytoene desaturase: DR864_21005.
Step 10: all-trans-Phytofluene <=> all-trans-zeta-Carotene. all-trans-Phytofluene + Acceptor <=> all-trans-zeta-Carotene + Reduced acceptor (R04787, EC 1.3.99.28, 1.3.99.29, 1.3.99.31). Catalysed by phytoene desaturase: DR864_21005.
Step 11: all-trans-zeta-Carotene <=> all-trans-Neurosporene. all-trans-zeta-Carotene + Reduced acceptor + Oxygen <=> all-trans-Neurosporene + 2 H2O + Acceptor (R04798, EC 1.3.99.26, 1.3.99.28, 1.3.99.31). Catalysed by phytoene desaturase: DR864_21005.
Step 12: all-trans-Neurosporene <=> Lycopene. all-trans-Neurosporene + Reduced acceptor + Oxygen <=> Lycopene + Acceptor + 2 H2O (R04800, EC 1.3.99.26, 1.3.99.31). Catalysed by phytoene desaturase: DR864_21005.

## Leucine biosynthesis, 2-oxoisovalerate => 2-oxoisocaproate (module M00432, complete in this genome)
Step 1: 3-Methyl-2-oxobutanoic acid + Acetyl-CoA <=> alpha-Isopropylmalate. alpha-Isopropylmalate + CoA <=> Acetyl-CoA + 3-Methyl-2-oxobutanoic acid + H2O (R01213, EC 2.3.3.13). Catalysed by 2-isopropylmalate synthase: DR864_22470.
Step 2: alpha-Isopropylmalate <=> (2R,3S)-3-Isopropylmalate. alpha-Isopropylmalate <=> 2-Isopropylmaleate + H2O (R03968, EC 4.2.1.33). Catalysed by 3-isopropylmalate/(R)-2-methylmalate dehydratase large subunit: leuC (DR864_21730); 3-isopropylmalate/(R)-2-methylmalate dehydratase small subunit: leuD (DR864_21735). Then: (2R,3S)-3-Isopropylmalate <=> 2-Isopropylmaleate + H2O (R04001, EC 4.2.1.33). Catalysed by 3-isopropylmalate/(R)-2-methylmalate dehydratase large subunit: leuC; 3-isopropylmalate/(R)-2-methylmalate dehydratase small subunit: leuD.
Step 3: (2R,3S)-3-Isopropylmalate => 4-Methyl-2-oxopentanoate. (2R,3S)-3-Isopropylmalate + NAD+ <=> (2S)-2-Isopropyl-3-oxosuccinate + NADH + H+ (R04426, EC 1.1.1.85). Catalysed by 3-isopropylmalate dehydrogenase: leuB (DR864_21745). Then: 4-Methyl-2-oxopentanoate + CO2 <=> (2S)-2-Isopropyl-3-oxosuccinate (R01652). Non-enzymatic.

## dTDP-L-Rha biosynthesis, Glc-1P => dTDP-L-Rha (module M00793, complete in this genome)
Step 1: D-Glucose 1-phosphate <=> dTDP-glucose. dTTP + D-Glucose 1-phosphate <=> Diphosphate + dTDP-glucose (R02328, EC 2.7.7.24). Catalysed by glucose-1-phosphate thymidylyltransferase: rfbA (DR864_18290).
Step 2: dTDP-glucose <=> dTDP-4-oxo-6-deoxy-D-glucose. dTDP-glucose <=> dTDP-4-oxo-6-deoxy-D-glucose + H2O (R06513, EC 4.2.1.46). Catalysed by dTDP-glucose 4,6-dehydratase: DR864_09720, rfbB (DR864_20590).
Step 3: dTDP-4-oxo-6-deoxy-D-glucose <=> dTDP-4-dehydro-beta-L-rhamnose (R06514, EC 5.1.3.13). Catalysed by dTDP-4-dehydrorhamnose 3,5-epimerase: rfbC (DR864_01115), rfbC (DR864_06825).
Step 4: dTDP-4-dehydro-beta-L-rhamnose <=> dTDP-L-rhamnose. dTDP-L-rhamnose + NADP+ <=> dTDP-4-dehydro-beta-L-rhamnose + NADPH + H+ (R02777, EC 1.1.1.133). Catalysed by dTDP-4-dehydrorhamnose reductase: DR864_01310.

## Astaxanthin biosynthesis, beta-carotene => astaxanthin (module M01044, complete in this genome)
Step 1: beta-Carotene <=> Echinenone. beta-Carotene + 2 Reduced acceptor + 2 Oxygen <=> Echinenone + 2 Acceptor + 3 H2O (R05345, EC 1.14.99.63). Catalysed by beta-carotene/zeaxanthin 4-ketolase: DR864_08270.
Step 2: Echinenone <=> Canthaxanthin. Echinenone + 2 Reduced acceptor + 2 Oxygen <=> Canthaxanthin + 2 Acceptor + 3 H2O (R07563, EC 1.14.99.63). Catalysed by beta-carotene/zeaxanthin 4-ketolase: DR864_08270.
Step 3: Canthaxanthin <=> Phoenicoxanthin. Canthaxanthin + 2 Reduced ferredoxin + H+ + Oxygen <=> Phoenicoxanthin + 2 Oxidized ferredoxin + H2O (R07568, EC 1.14.15.24). Catalysed by beta-carotene 3-hydroxylase: DR864_15725.
Step 4: Phoenicoxanthin <=> Astaxanthin. Phoenicoxanthin + 2 Reduced ferredoxin + H+ + Oxygen <=> Astaxanthin + 2 Oxidized ferredoxin + H2O (R07572, EC 1.14.15.24). Catalysed by beta-carotene 3-hydroxylase: DR864_15725.

## Zeaxanthin biosynthesis, lycopene => beta-carotene => zeaxanthin (module M01045, complete in this genome)
Step 1: Lycopene <=> gamma-Carotene (R05341, EC 5.5.1.19). Catalysed by lycopene beta-cyclase: DR864_01520, DR864_24195.
Step 2: gamma-Carotene <=> beta-Carotene (R03824, EC 5.5.1.19). Catalysed by lycopene beta-cyclase: DR864_01520, DR864_24195.
Step 3: beta-Carotene <=> beta-Cryptoxanthin. beta-Carotene + 2 Reduced ferredoxin + H+ + Oxygen <=> beta-Cryptoxanthin + 2 Oxidized ferredoxin + H2O (R07558, EC 1.14.15.24). Catalysed by beta-carotene 3-hydroxylase: DR864_15725.
Step 4: beta-Cryptoxanthin <=> Zeaxanthin. beta-Cryptoxanthin + 2 Reduced ferredoxin + H+ + Oxygen <=> Zeaxanthin + 2 Oxidized ferredoxin + H2O (R07559, EC 1.14.15.24). Catalysed by beta-carotene 3-hydroxylase: DR864_15725.

## Menaquinone biosynthesis, chorismate (+ polyprenyl-PP) => menaquinol (module M00116, partly present)
Step 1: Chorismate <=> Isochorismate (R01717, EC 5.4.4.2). Catalysed by isochorismate synthase: DR864_23800.
Step 2: Isochorismate <=> 2-Succinyl-5-enolpyruvyl-6-hydroxy-3-cyclohexene-1-carboxylate. Isochorismate + 2-Oxoglutarate <=> 2-Succinyl-5-enolpyruvyl-6-hydroxy-3-cyclohexene-1-carboxylate + CO2 (R08165, EC 2.2.1.9). Catalysed by 2-succinyl-5-enolpyruvyl-6-hydroxy-3-cyclohexene-1-carboxylate synthase: menD (DR864_24605).
Step 3: 2-Succinyl-5-enolpyruvyl-6-hydroxy-3-cyclohexene-1-carboxylate <=> (1R,6R)-6-Hydroxy-2-succinylcyclohexa-2,4-diene-1-carboxylate. Reaction R08166. No gene is listed for this step.
Step 4: (1R,6R)-6-Hydroxy-2-succinylcyclohexa-2,4-diene-1-carboxylate <=> 2-Succinylbenzoate. 2-Succinylbenzoate + H2O <=> (1R,6R)-6-Hydroxy-2-succinylcyclohexa-2,4-diene-1-carboxylate (R04031, EC 4.2.1.113). Catalysed by o-succinylbenzoate synthase: DR864_01235.
Step 5: 2-Succinylbenzoate <=> 2-Succinylbenzoyl-CoA. ATP + 2-Succinylbenzoate + CoA <=> AMP + Diphosphate + 2-Succinylbenzoyl-CoA (R04030, EC 6.2.1.26). Catalysed by o-succinylbenzoate---CoA ligase: DR864_14105.
Step 6: 2-Succinylbenzoyl-CoA <=> 1,4-Dihydroxy-2-naphthoyl-CoA. 2-Succinylbenzoyl-CoA <=> 1,4-Dihydroxy-2-naphthoyl-CoA + H2O (R07263, EC 4.1.3.36). Catalysed by naphthoate synthase: DR864_07175.
Step 7: 1,4-Dihydroxy-2-naphthoyl-CoA <=> 1,4-Dihydroxy-2-naphthoate. 1,4-Dihydroxy-2-naphthoyl-CoA + H2O <=> 1,4-Dihydroxy-2-naphthoate + CoA (R07262, EC 3.1.2.28). Catalysed by 1,4-dihydroxy-2-naphthoyl-CoA hydrolase: DR864_17110.
Step 8: 1,4-Dihydroxy-2-naphthoate + all-trans-Polyprenyl diphosphate <=> Demethylmenaquinol. all-trans-Polyprenyl diphosphate + 1,4-Dihydroxy-2-naphthoate <=> Demethylmenaquinol + Diphosphate + CO2 (R10757, EC 2.5.1.74). Catalysed by 1,4-dihydroxy-2-naphthoate polyprenyltransferase: DR864_14135.
Step 9: Demethylmenaquinol <=> Menaquinol. Demethylmenaquinol + S-Adenosyl-L-methionine <=> Menaquinol + S-Adenosyl-L-homocysteine (R09736, EC 2.1.1.163). Catalysed by demethylmenaquinone methyltransferase / 2-methoxy-6-polyprenyl-1,4-benzoquinol methylase: DR864_17480.

## C5 isoprenoid biosynthesis, non-mevalonate pathway (module M00096, partly present)
Step 1: D-Glyceraldehyde 3-phosphate + Pyruvate <=> 1-Deoxy-D-xylulose 5-phosphate. Pyruvate + D-Glyceraldehyde 3-phosphate <=> 1-Deoxy-D-xylulose 5-phosphate + CO2 (R05636, EC 2.2.1.7). Catalysed by 1-deoxy-D-xylulose-5-phosphate synthase: DR864_21275.
Step 2: 1-Deoxy-D-xylulose 5-phosphate <=> 2-C-Methyl-D-erythritol 4-phosphate. 2-C-Methyl-D-erythritol 4-phosphate + NADP+ <=> 1-Deoxy-D-xylulose 5-phosphate + NADPH + H+ (R05688, EC 1.1.1.267). Catalysed by 1-deoxy-D-xylulose-5-phosphate reductoisomerase: DR864_26670.
Step 3: 2-C-Methyl-D-erythritol 4-phosphate <=> 4-(Cytidine 5'-diphospho)-2-C-methyl-D-erythritol. 2-C-Methyl-D-erythritol 4-phosphate + CTP <=> 4-(Cytidine 5'-diphospho)-2-C-methyl-D-erythritol + Diphosphate (R05633, EC 2.7.7.60). Catalysed by 2-C-methyl-D-erythritol 4-phosphate cytidylyltransferase: DR864_16820.
Step 4: 4-(Cytidine 5'-diphospho)-2-C-methyl-D-erythritol <=> 2-Phospho-4-(cytidine 5'-diphospho)-2-C-methyl-D-erythritol. 4-(Cytidine 5'-diphospho)-2-C-methyl-D-erythritol + ATP <=> 2-Phospho-4-(cytidine 5'-diphospho)-2-C-methyl-D-erythritol + ADP (R05634, EC 2.7.1.148). Catalysed by 4-diphosphocytidyl-2-C-methyl-D-erythritol kinase: DR864_25080.
Step 5: 2-Phospho-4-(cytidine 5'-diphospho)-2-C-methyl-D-erythritol <=> 2-C-Methyl-D-erythritol 2,4-cyclodiphosphate. 2-Phospho-4-(cytidine 5'-diphospho)-2-C-methyl-D-erythritol <=> 2-C-Methyl-D-erythritol 2,4-cyclodiphosphate + CMP (R05637, EC 4.6.1.12). Catalysed by 2-C-methyl-D-erythritol 2,4-cyclodiphosphate synthase: DR864_03305.
Step 6: 2-C-Methyl-D-erythritol 2,4-cyclodiphosphate <=> 1-Hydroxy-2-methyl-2-butenyl 4-diphosphate. 2-C-Methyl-D-erythritol 2,4-cyclodiphosphate + 2 Reduced ferredoxin <=> 1-Hydroxy-2-methyl-2-butenyl 4-diphosphate + H2O + 2 Oxidized ferredoxin (R08689, EC 1.17.7.1). Catalysed by (E)-4-hydroxy-3-methylbut-2-enyl-diphosphate synthase: ispG (DR864_23805). Alternatively: 1-Hydroxy-2-methyl-2-butenyl 4-diphosphate + H2O + Oxidized flavodoxin <=> 2-C-Methyl-D-erythritol 2,4-cyclodiphosphate + Reduced flavodoxin (R10859, EC 1.17.7.3). Catalysed by (E)-4-hydroxy-3-methylbut-2-enyl-diphosphate synthase: ispG.
Step 7: 1-Hydroxy-2-methyl-2-butenyl 4-diphosphate <=> Isopentenyl diphosphate. 1-Hydroxy-2-methyl-2-butenyl 4-diphosphate + 2 Reduced ferredoxin + 2 H+ <=> Isopentenyl diphosphate + 2 Oxidized ferredoxin + H2O (R05884, EC 1.17.7.4). Catalysed by 4-hydroxy-3-methylbut-2-en-1-yl diphosphate reductase: DR864_20175.
Step 8: Isopentenyl diphosphate <=> Dimethylallyl diphosphate. Reaction R01123. No gene is listed for this step.

## Siroheme biosynthesis, glutamyl-tRNA => siroheme (module M00846, partly present)
Step 1: L-Glutamyl-tRNA(Glu) <=> (S)-4-Amino-5-oxopentanoate. Reaction R04109 (DR864_16945), as in step 2 of module M00121.
Step 2: (S)-4-Amino-5-oxopentanoate <=> 5-Aminolevulinate. Reaction R02272 (hemL), as in step 3 of module M00121.
Step 3: 5-Aminolevulinate <=> Porphobilinogen. Reaction R00036 (DR864_16400), as in step 4 of module M00121.
Step 4: Porphobilinogen <=> Hydroxymethylbilane. Reaction R00084 (DR864_13150), as in step 5 of module M00121.
Step 5: Hydroxymethylbilane <=> Uroporphyrinogen III. Reaction R03165 (DR864_08235), as in step 6 of module M00121.
Step 6: Uroporphyrinogen III <=> Precorrin 2. 2 S-Adenosyl-L-methionine + Uroporphyrinogen III <=> 2 S-Adenosyl-L-homocysteine + Precorrin 2 (R03194, EC 2.1.1.107). Catalysed by uroporphyrin-III C-methyltransferase: cobA (DR864_13085), cobA (DR864_20905).
Step 7: Precorrin 2 <=> Sirohydrochlorin. Precorrin 2 + NAD+ <=> Sirohydrochlorin + NADH + H+ (R03947, EC 1.3.1.76). Catalysed by precorrin-2 dehydrogenase: DR864_14525.
